2-Oxocarboxylic acid metabolism - Sphingobium amiense
KEGG pathway sami01210
Organism: Sphingobium amiense (Prokaryotes > Bacteria > Alphaproteobacteria > Sphingobium)
Derived from the reference map by orthology, which does not show that the pathway is active here.
Class: Pathway map

Valine/isoleucine biosynthesis, pyruvate => valine / 2-oxobutanoate => isoleucine (module M00019, complete in this genome)
1. Pyruvate => (S)-2-Acetolactate. (S)-2-Acetolactate + CO2 <=> 2 Pyruvate (R00226, EC 2.2.1.6). Catalysed by acetolactate synthase I/II/III large subunit: SAMIE_1014640; acetolactate synthase I/III small subunit: SAMIE_1014660.
2. (S)-2-Acetolactate <=> 3-Hydroxy-3-methyl-2-oxobutanoic acid (R05071, EC 1.1.1.86). Catalysed by ketol-acid reductoisomerase: SAMIE_1014670.
3. 3-Hydroxy-3-methyl-2-oxobutanoic acid => (R)-2,3-Dihydroxy-3-methylbutanoate. (R)-2,3-Dihydroxy-3-methylbutanoate + NADP+ <=> 3-Hydroxy-3-methyl-2-oxobutanoic acid + NADPH + H+ (R04440, EC 1.1.1.86). Catalysed by ketol-acid reductoisomerase: SAMIE_1014670.
* Alternative to steps 2-3: (S)-2-Acetolactate => (R)-2,3-Dihydroxy-3-methylbutanoate. (R)-2,3-Dihydroxy-3-methylbutanoate + NADP+ <=> (S)-2-Acetolactate + NADPH + H+ (R04439, EC 1.1.1.86). Catalysed by ketol-acid reductoisomerase: SAMIE_1014670.
4. (R)-2,3-Dihydroxy-3-methylbutanoate => 3-Methyl-2-oxobutanoic acid. (R)-2,3-Dihydroxy-3-methylbutanoate <=> 3-Methyl-2-oxobutanoic acid + H2O (R04441, EC 4.2.1.9). Catalysed by dihydroxy-acid dehydratase: SAMIE_1016590.
5. 3-Methyl-2-oxobutanoic acid <=> L-Valine. L-Valine + 2-Oxoglutarate <=> 3-Methyl-2-oxobutanoic acid + L-Glutamate (R01214, EC 2.6.1.42). Catalysed by branched-chain amino acid aminotransferase: SAMIE_1025950.
6. New starting compound: 2-Oxobutanoate => (S)-2-Aceto-2-hydroxybutanoate. Pyruvate + 2-Oxobutanoate <=> (S)-2-Aceto-2-hydroxybutanoate + CO2 (R08648, EC 2.2.1.6). Catalysed by acetolactate synthase I/II/III large subunit: SAMIE_1014640; acetolactate synthase I/III small subunit: SAMIE_1014660.
7. (S)-2-Aceto-2-hydroxybutanoate <=> (R)-3-Hydroxy-3-methyl-2-oxopentanoate (R05069, EC 1.1.1.86). Catalysed by ketol-acid reductoisomerase: SAMIE_1014670.
8. (R)-3-Hydroxy-3-methyl-2-oxopentanoate => (R)-2,3-Dihydroxy-3-methylpentanoate. (R)-2,3-Dihydroxy-3-methylpentanoate + NADP+ <=> (R)-3-Hydroxy-3-methyl-2-oxopentanoate + NADPH + H+ (R05068, EC 1.1.1.86). Catalysed by ketol-acid reductoisomerase: SAMIE_1014670.
9. (R)-2,3-Dihydroxy-3-methylpentanoate => (S)-3-Methyl-2-oxopentanoic acid. (R)-2,3-Dihydroxy-3-methylpentanoate <=> (S)-3-Methyl-2-oxopentanoic acid + H2O (R05070, EC 4.2.1.9). Catalysed by dihydroxy-acid dehydratase: SAMIE_1016590.
10. (S)-3-Methyl-2-oxopentanoic acid <=> L-Isoleucine. L-Isoleucine + 2-Oxoglutarate <=> (S)-3-Methyl-2-oxopentanoic acid + L-Glutamate (R02199, EC 2.6.1.42). Catalysed by branched-chain amino acid aminotransferase: SAMIE_1025950.

Citrate cycle, first carbon oxidation, oxaloacetate => 2-oxoglutarate (module M00010, complete in this genome)
1. Oxaloacetate + Acetyl-CoA => Citrate. Citrate + CoA <=> Acetyl-CoA + H2O + Oxaloacetate (R00351, EC 2.3.3.1). Catalysed by citrate synthase: SAMIE_1013360, SAMIE_1033830.
2. Citrate => Isocitrate. Citrate <=> cis-Aconitate + H2O (R01325, EC 4.2.1.3). Catalysed by aconitate hydratase A / 2-methylisocitrate dehydratase: SAMIE_1003690. Then: Isocitrate <=> cis-Aconitate + H2O (R01900, EC 4.2.1.3). Catalysed by aconitate hydratase A / 2-methylisocitrate dehydratase: SAMIE_1003690. Alternatively: Citrate <=> Isocitrate (R01324, EC 4.2.1.3). Catalysed by aconitate hydratase A / 2-methylisocitrate dehydratase: SAMIE_1003690.
3. Isocitrate => 2-Oxoglutarate. Isocitrate + NADP+ <=> Oxalosuccinate + NADPH + H+ (R01899, EC 1.1.1.42). Catalysed by isocitrate dehydrogenase: SAMIE_1009480. Then: Oxalosuccinate <=> 2-Oxoglutarate + CO2 (R00268, EC 1.1.1.42). Catalysed by isocitrate dehydrogenase: SAMIE_1009480. Alternatively: Isocitrate + NADP+ <=> 2-Oxoglutarate + CO2 + NADPH + H+ (R00267, EC 1.1.1.42). Catalysed by isocitrate dehydrogenase: SAMIE_1009480.

Ornithine biosynthesis, glutamate => ornithine (module M00028, complete in this genome)
1. L-Glutamate => N-Acetyl-L-glutamate. Acetyl-CoA + L-Glutamate <=> CoA + N-Acetyl-L-glutamate (R00259, EC 2.3.1.1). Catalysed by glutamate N-acetyltransferase / amino-acid N-acetyltransferase: SAMIE_1012970.
2. N-Acetyl-L-glutamate => N-Acetyl-L-glutamate 5-phosphate. ATP + N-Acetyl-L-glutamate <=> ADP + N-Acetyl-L-glutamate 5-phosphate (R02649, EC 2.7.2.8). Catalysed by acetylglutamate kinase: SAMIE_1021700.
3. N-Acetyl-L-glutamate 5-phosphate => N-Acetyl-L-glutamate 5-semialdehyde. N-Acetyl-L-glutamate 5-semialdehyde + Orthophosphate + NADP+ <=> N-Acetyl-L-glutamate 5-phosphate + NADPH + H+ (R03443, EC 1.2.1.38). Catalysed by N-acetyl-gamma-glutamyl-phosphate reductase: SAMIE_1016760.
4. N-Acetyl-L-glutamate 5-semialdehyde => N-Acetylornithine. N-Acetylornithine + 2-Oxoglutarate <=> N-Acetyl-L-glutamate 5-semialdehyde + L-Glutamate (R02283, EC 2.6.1.11). Catalysed by acetylornithine/N-succinyldiaminopimelate aminotransferase: SAMIE_1024050, SAMIE_1035230.
5. N-Acetylornithine => L-Ornithine. N-Acetylornithine + L-Glutamate <=> L-Ornithine + N-Acetyl-L-glutamate (R02282, EC 2.3.1.35). Catalysed by glutamate N-acetyltransferase / amino-acid N-acetyltransferase: SAMIE_1012970.

Leucine biosynthesis, 2-oxoisovalerate => 2-oxoisocaproate (module M00432, complete in this genome)
1. 3-Methyl-2-oxobutanoic acid + Acetyl-CoA => alpha-Isopropylmalate. alpha-Isopropylmalate + CoA <=> Acetyl-CoA + 3-Methyl-2-oxobutanoic acid + H2O (R01213, EC 2.3.3.13). Catalysed by 2-isopropylmalate synthase: SAMIE_1014700.
2. alpha-Isopropylmalate => (2R,3S)-3-Isopropylmalate. alpha-Isopropylmalate <=> 2-Isopropylmaleate + H2O (R03968, EC 4.2.1.33). Catalysed by 3-isopropylmalate/(R)-2-methylmalate dehydratase large subunit: SAMIE_1019200, SAMIE_1021090; 3-isopropylmalate/(R)-2-methylmalate dehydratase small subunit: SAMIE_1019190, SAMIE_1021080. Then: (2R,3S)-3-Isopropylmalate <=> 2-Isopropylmaleate + H2O (R04001, EC 4.2.1.33). Catalysed by 3-isopropylmalate/(R)-2-methylmalate dehydratase large subunit: SAMIE_1019200, SAMIE_1021090; 3-isopropylmalate/(R)-2-methylmalate dehydratase small subunit: SAMIE_1019190, SAMIE_1021080.
3. (2R,3S)-3-Isopropylmalate => 4-Methyl-2-oxopentanoate. (2R,3S)-3-Isopropylmalate + NAD+ <=> (2S)-2-Isopropyl-3-oxosuccinate + NADH + H+ (R04426, EC 1.1.1.85). Catalysed by 3-isopropylmalate dehydrogenase: SAMIE_1010180. Then: 4-Methyl-2-oxopentanoate + CO2 <=> (2S)-2-Isopropyl-3-oxosuccinate (R01652). Non-enzymatic.

Isoleucine biosynthesis, pyruvate => 2-oxobutanoate (module M00535, partly present)
1. Pyruvate => (R)-2-Methylmalate. Reaction R07399. No gene is listed for this step.
2. (R)-2-Methylmalate => 2-Methylmaleate. (R)-2-Methylmalate <=> 2-Methylmaleate + H2O (R03896, EC 4.2.1.35). Catalysed by 3-isopropylmalate/(R)-2-methylmalate dehydratase large subunit: SAMIE_1019200, SAMIE_1021090; 3-isopropylmalate/(R)-2-methylmalate dehydratase small subunit: SAMIE_1019190, SAMIE_1021080.
3. 2-Methylmaleate => D-erythro-3-Methylmalate. 2-Methylmaleate + H2O <=> D-erythro-3-Methylmalate (R03898, EC 4.2.1.35). Catalysed by 3-isopropylmalate/(R)-2-methylmalate dehydratase large subunit: SAMIE_1019200, SAMIE_1021090; 3-isopropylmalate/(R)-2-methylmalate dehydratase small subunit: SAMIE_1019190, SAMIE_1021080.
4. D-erythro-3-Methylmalate => 2-Oxobutanoate. 2-Oxobutanoate + CO2 + NADH + H+ <=> D-erythro-3-Methylmalate + NAD+ (R00994, EC 1.1.1.85). Catalysed by 3-isopropylmalate dehydrogenase: SAMIE_1010180.

Further reactions
* L-Aspartate => 4-Phospho-L-aspartate. ATP + L-Aspartate <=> ADP + 4-Phospho-L-aspartate (R00480, EC 2.7.2.4). Catalysed by aspartate kinase: SAMIE_1022020.
* 4-Phospho-L-aspartate => L-Aspartate 4-semialdehyde. L-Aspartate 4-semialdehyde + Orthophosphate + NADP+ <=> 4-Phospho-L-aspartate + NADPH + H+ (R02291, EC 1.2.1.11). Catalysed by aspartate-semialdehyde dehydrogenase: SAMIE_1012800.
* Links 2-Oxoglutarate + L-Phenylalanine and L-Glutamate + Phenylpyruvate. L-Phenylalanine + 2-Oxoglutarate <=> Phenylpyruvate + L-Glutamate (R00694, EC 2.6.1.1). Catalysed by aspartate aminotransferase: SAMIE_1036010.
* Links 2-Oxoglutarate + L-Tyrosine and L-Glutamate + 3-(4-Hydroxyphenyl)pyruvate. L-Tyrosine + 2-Oxoglutarate <=> 3-(4-Hydroxyphenyl)pyruvate + L-Glutamate (R00734, EC 2.6.1.1). Catalysed by aspartate aminotransferase: SAMIE_1036010.
* 2-Oxoglutarate => Succinyl-CoA. 2-Oxoglutarate + CoA + NAD+ <=> Succinyl-CoA + CO2 + NADH + H+ (R08549, EC 1.2.1.105). Catalysed by 2-oxoglutarate dehydrogenase E1 component: SAMIE_1003600; dihydrolipoyl dehydrogenase: SAMIE_1003620, SAMIE_1005070, SAMIE_1007900; 2-oxoglutarate dehydrogenase E2 component (dihydrolipoamide succinyltransferase): SAMIE_1003610.
* 2-Oxoadipate => Glutaryl-CoA. 2-Oxoadipate + CoA + NAD+ <=> Glutaryl-CoA + CO2 + NADH + H+ (R01933, EC 1.2.1.-). Catalysed by dihydrolipoyl dehydrogenase: SAMIE_1003620, SAMIE_1005070, SAMIE_1007900; 2-oxoglutarate dehydrogenase E2 component (dihydrolipoamide succinyltransferase): SAMIE_1003610.
* Pyruvate => Acetyl-CoA. Pyruvate + CoA + NAD+ <=> Acetyl-CoA + CO2 + NADH + H+ (R00209, EC 1.2.1.104). Catalysed by pyruvate dehydrogenase E1 component subunit alpha: SAMIE_1014810; pyruvate dehydrogenase E1 component subunit beta: SAMIE_1014800; dihydrolipoyl dehydrogenase: SAMIE_1003620, SAMIE_1005070, SAMIE_1007900; pyruvate dehydrogenase E2 component (dihydrolipoyllysine-residue acetyltransferase): SAMIE_1007880, SAMIE_1032610.
* 3-Methyl-2-oxobutanoic acid => 2-Methylpropanoyl-CoA. 3-Methyl-2-oxobutanoic acid + CoA + NAD+ <=> 2-Methylpropanoyl-CoA + CO2 + NADH + H+ (R01210, EC 1.2.1.25). Catalysed by 2-oxoisovalerate dehydrogenase E1 component subunit alpha: SAMIE_1008480, SAMIE_1016310; 2-oxoisovalerate dehydrogenase E1 component subunit beta: SAMIE_1008490, SAMIE_1016320; dihydrolipoyl dehydrogenase: SAMIE_1003620, SAMIE_1005070, SAMIE_1007900; 2-oxoisovalerate dehydrogenase E2 component (dihydrolipoyl transacylase): SAMIE_1008500, SAMIE_1016330.
* 2-Oxobutanoate <=> (S)-2-Aminobutanoate. (S)-2-Aminobutanoate + 2-Oxoglutarate <=> 2-Oxobutanoate + L-Glutamate (R10991, EC 2.6.1.42). Catalysed by branched-chain amino acid aminotransferase: SAMIE_1025950.
* (S)-3-Methyl-2-oxopentanoic acid => (S)-2-Methylbutanoyl-CoA. (S)-3-Methyl-2-oxopentanoic acid + CoA + NAD+ <=> (S)-2-Methylbutanoyl-CoA + CO2 + NADH + H+ (R03171, EC 1.2.1.25). Catalysed by 2-oxoisovalerate dehydrogenase E1 component subunit alpha: SAMIE_1008480, SAMIE_1016310; 2-oxoisovalerate dehydrogenase E1 component subunit beta: SAMIE_1008490, SAMIE_1016320; dihydrolipoyl dehydrogenase: SAMIE_1003620, SAMIE_1005070, SAMIE_1007900; 2-oxoisovalerate dehydrogenase E2 component (dihydrolipoyl transacylase): SAMIE_1008500, SAMIE_1016330.
* Oxaloacetate <=> L-Aspartate. L-Aspartate + 2-Oxoglutarate <=> Oxaloacetate + L-Glutamate (R00355, EC 2.6.1.1). Catalysed by aspartate aminotransferase: SAMIE_1036010.
* alpha-Isopropylmalate => (2R,3S)-3-Isopropylmalate. (2R,3S)-3-Isopropylmalate <=> alpha-Isopropylmalate (R10170, EC 4.2.1.33). Catalysed by 3-isopropylmalate/(R)-2-methylmalate dehydratase large subunit: SAMIE_1019200, SAMIE_1021090; 3-isopropylmalate/(R)-2-methylmalate dehydratase small subunit: SAMIE_1019190, SAMIE_1021080.
* (2R,3S)-3-Isopropylmalate => 4-Methyl-2-oxopentanoate. (2R,3S)-3-Isopropylmalate + NAD+ <=> 4-Methyl-2-oxopentanoate + CO2 + NADH + H+ (R10052, EC 1.1.1.85). Catalysed by 3-isopropylmalate dehydrogenase: SAMIE_1010180.
* 4-Methyl-2-oxopentanoate <=> L-Leucine. L-Leucine + 2-Oxoglutarate <=> 4-Methyl-2-oxopentanoate + L-Glutamate (R01090, EC 2.6.1.42). Catalysed by branched-chain amino acid aminotransferase: SAMIE_1025950.
* 4-Methyl-2-oxopentanoate => 3-Methylbutanoyl-CoA. 4-Methyl-2-oxopentanoate + CoA + NAD+ <=> 3-Methylbutanoyl-CoA + CO2 + NADH + H+ (R01651, EC 1.2.1.25). Catalysed by 2-oxoisovalerate dehydrogenase E1 component subunit alpha: SAMIE_1008480, SAMIE_1016310; 2-oxoisovalerate dehydrogenase E1 component subunit beta: SAMIE_1008490, SAMIE_1016320; dihydrolipoyl dehydrogenase: SAMIE_1003620, SAMIE_1005070, SAMIE_1007900; 2-oxoisovalerate dehydrogenase E2 component (dihydrolipoyl transacylase): SAMIE_1008500, SAMIE_1016330.
* 2-(2'-Methylthio)ethylmalic acid <=> 3-(2'-Methylthio)ethylmalic acid (R08620, EC 4.2.1.170). Catalysed by 3-isopropylmalate/(R)-2-methylmalate dehydratase large subunit: SAMIE_1019200, SAMIE_1021090.
* Links 2-Oxo-5-methylthiopentanoic acid and Homomethionine. 2-Oxo-5-methylthiopentanoic acid + L-Amino acid <=> Homomethionine + 2-Oxo acid (R08622, EC 2.6.1.-). Catalysed by branched-chain amino acid aminotransferase: SAMIE_1025950.
* 2-(3'-Methylthio)propylmalic acid <=> 3-(3'-Methylthio)propylmalic acid (R08624, EC 4.2.1.170). Catalysed by 3-isopropylmalate/(R)-2-methylmalate dehydratase large subunit: SAMIE_1019200, SAMIE_1021090.
* Links 2-Oxo-6-methylthiohexanoic acid and Dihomomethionine. 2-Oxo-6-methylthiohexanoic acid + L-Amino acid <=> Dihomomethionine + 2-Oxo acid (R08626, EC 2.6.1.-). Catalysed by branched-chain amino acid aminotransferase: SAMIE_1025950.
* 2-(4'-Methylthio)butylmalic acid <=> 3-(4'-Methylthio)butylmalic acid (R08628, EC 4.2.1.170). Catalysed by 3-isopropylmalate/(R)-2-methylmalate dehydratase large subunit: SAMIE_1019200, SAMIE_1021090.
* 2-(5'-Methylthio)pentylmalic acid <=> 3-(5'-Methylthio)pentylmalic acid (R08634, EC 4.2.1.170). Catalysed by 3-isopropylmalate/(R)-2-methylmalate dehydratase large subunit: SAMIE_1019200, SAMIE_1021090.
* 2-(6'-Methylthio)hexylmalic acid <=> 3-(6'-Methylthio)hexylmalic acid (R08641, EC 4.2.1.170). Catalysed by 3-isopropylmalate/(R)-2-methylmalate dehydratase large subunit: SAMIE_1019200, SAMIE_1021090.
* 2-(7'-Methylthio)heptylmalic acid <=> 3-(7'-Methylthio)heptylmalic acid (R08645, EC 4.2.1.170). Catalysed by 3-isopropylmalate/(R)-2-methylmalate dehydratase large subunit: SAMIE_1019200, SAMIE_1021090.

Modules complete in this genome
* Valine/isoleucine biosynthesis, pyruvate => valine / 2-oxobutanoate => isoleucine (M00019)
* Ornithine biosynthesis, glutamate => ornithine (M00028)
* Citrate cycle, first carbon oxidation, oxaloacetate => 2-oxoglutarate (M00010)
* Citrate cycle, second carbon oxidation, 2-oxoglutarate => oxaloacetate (M00011)
* Leucine biosynthesis, 2-oxoisovalerate => 2-oxoisocaproate (M00432)
* Pyruvate oxidation, pyruvate => acetyl-CoA (M00307)
